AGORA2 Escherichia coli H489: Transport, periplasmatic (part 6 of 6)
Organism: Escherichia coli H489
1138 reactions.

961. selenate diffusion extracellular to periplasm (SELtex)
   selenate [extracellular space] <=> selenate [periplasm]

962. D-serine diffusion extracellular to periplasm (SER_Dtex)
   D-serine [extracellular space] <=> D-serine [periplasm]

963. d_Serine transport via proton symport, periplasmatic (DSERt2rpp)
   proton [periplasm] + D-serine [periplasm] <=> proton [cytosol] + D-serine [cytosol]

964. L-serine diffusion extracellular to periplasm (SER_Ltex)
   L-serine [extracellular space] <=> L-serine [periplasm]

965. Major Facilitator (Mfs) Tcdb:2.A.18.8.1, periplasmatic (r2471pp)
   proton [periplasm] + L-serine [periplasm] => proton [cytosol] + L-serine [cytosol]

966. Major Facilitator (Mfs) Tcdb:2.A.1.44.1, periplasmatic (r2526pp)
   L-serine [periplasm] <=> L-serine [cytosol]

967. Nw 1689 Acyl Glucuronide diffusion extracellular to periplasm (SFND_1689_GLCtex)
   Nw 1689 Acyl Glucuronide [extracellular space] <=> Nw 1689 Acyl Glucuronide [periplasm]

968. Glucuronate transport in via proton symport Nw 1689 Acyl Glucuronide, periplasmatic (SFND_1689_GLCt2pp)
   proton [periplasm] + Nw 1689 Acyl Glucuronide [periplasm] => proton [cytosol] + Nw 1689 Acyl Glucuronide [cytosol]

969. beta-glucuronidase reaction product export Nw 1689 (N-Dealkylated Safinamide), periplasmatic (SFND_1689tepp)
   Nw 1689 (N-Dealkylated Safinamide) [cytosol] => Nw 1689 (N-Dealkylated Safinamide) [periplasm]

970. Nw 1689 (N-Dealkylated Safinamide) diffusion extracellular to periplasm (SFND_1689tex)
   Nw 1689 (N-Dealkylated Safinamide) [extracellular space] <=> Nw 1689 (N-Dealkylated Safinamide) [periplasm]

971. Sulfathiazole Glucuronide diffusion extracellular to periplasm (SFTZ_GLCtex)
   Sulfathiazole Glucuronide [extracellular space] <=> Sulfathiazole Glucuronide [periplasm]

972. Glucuronate transport in via proton symport Sulfathiazole Glucuronide, periplasmatic (SFTZ_GLCt2pp)
   proton [periplasm] + Sulfathiazole Glucuronide [periplasm] => proton [cytosol] + Sulfathiazole Glucuronide [cytosol]

973. beta-glucuronidase reaction product export Sulfathiazole, periplasmatic (SFTZtepp)
   Sulfathiazole [cytosol] => Sulfathiazole [periplasm]

974. Sulfathiazole diffusion extracellular to periplasm (SFTZtex)
   Sulfathiazole [extracellular space] <=> Sulfathiazole [periplasm]

975. Siroheme diffusion extracellular to periplasm (SHEMEtex)
   Siroheme [extracellular space] <=> Siroheme [periplasm]

976. Siroheme transport via ABC system, periplasmatic (SHEMEabcpp)
   ATP [cytosol] + Water [cytosol] + Siroheme [periplasm] => ADP [cytosol] + proton [cytosol] + hydrogenphosphate [cytosol] + Siroheme [cytosol]

977. simvastatin-acyl-glucuronide diffusion extracellular to periplasm (SIMVGLUCtex)
   simvastatin-acyl-glucuronide [extracellular space] <=> simvastatin-acyl-glucuronide [periplasm]

978. Glucuronate transport in via proton symport simvastatin-acyl-glucuronide, periplasmatic (SIMVGLUCt2pp)
   proton [periplasm] + simvastatin-acyl-glucuronide [periplasm] => proton [cytosol] + simvastatin-acyl-glucuronide [cytosol]

979. 2-Sulfamoylacetylphenol Glucuronide diffusion extracellular to periplasm (SMAP_GLCtex)
   2-Sulfamoylacetylphenol Glucuronide [extracellular space] <=> 2-Sulfamoylacetylphenol Glucuronide [periplasm]

980. Glucuronate transport in via proton symport 2-Sulfamoylacetylphenol Glucuronide, periplasmatic (SMAP_GLCt2pp)
   proton [periplasm] + 2-Sulfamoylacetylphenol Glucuronide [periplasm] => proton [cytosol] + 2-Sulfamoylacetylphenol Glucuronide [cytosol]

981. beta-glucuronidase reaction product export 2-Sulfamoylacetylphenol, periplasmatic (SMAPtepp)
   2-Sulfamoylacetylphenol [cytosol] => 2-Sulfamoylacetylphenol [periplasm]

982. 2-Sulfamoylacetylphenol diffusion extracellular to periplasm (SMAPtex)
   2-Sulfamoylacetylphenol [extracellular space] <=> 2-Sulfamoylacetylphenol [periplasm]

983. beta-glucuronidase reaction product export simvastatin dihydroxy acid form, periplasmatic (SMVACIDtepp)
   simvastatin dihydroxy acid form [cytosol] => simvastatin dihydroxy acid form [periplasm]

984. simvastatin dihydroxy acid form diffusion extracellular to periplasm (SMVACIDtex)
   simvastatin dihydroxy acid form [extracellular space] <=> simvastatin dihydroxy acid form [periplasm]

985. SN38 glucuronide diffusion extracellular to periplasm (SN38Gtex)
   SN38 glucuronide [extracellular space] <=> SN38 glucuronide [periplasm]

986. Glucuronate transport in via proton symport SN38 glucuronide, periplasmatic (SN38Gt2pp)
   proton [periplasm] + SN38 glucuronide [periplasm] => proton [cytosol] + SN38 glucuronide [cytosol]

987. beta-glucuronidase reaction product export SN-38 (active metabolite of irinotecan), periplasmatic (SN38tepp)
   SN-38 [cytosol] => SN-38 [periplasm]

988. SN-38 diffusion extracellular to periplasm (SN38tex)
   SN-38 [extracellular space] <=> SN-38 [periplasm]

989. sulfate diffusion extracellular to periplasm (SO4tex)
   sulfate [extracellular space] <=> sulfate [periplasm]

990. sulfate transport in via proton symport, periplasmatic (SO4t2pp)
   proton [periplasm] + sulfate [periplasm] <=> proton [cytosol] + sulfate [cytosol]

991. sulfate transport via ABC system, periplasmatic (SULabcpp), EC 3.6.3.25
   ATP [cytosol] + Water [cytosol] + sulfate [periplasm] => ADP [cytosol] + proton [cytosol] + hydrogenphosphate [cytosol] + sulfate [cytosol]

992. Spermidine diffusion extracellular to periplasm (SPMDtex)
   Spermidine [extracellular space] <=> Spermidine [periplasm]

993. spermidine transport via ABC system, periplasmatic (SPMDabcpp), EC 3.6.3.31
   ATP [cytosol] + Water [cytosol] + Spermidine [periplasm] => ADP [cytosol] + proton [cytosol] + hydrogenphosphate [cytosol] + Spermidine [cytosol]

994. Sulfinpyrazone Glucuronide diffusion extracellular to periplasm (SPZ_GLCtex)
   Sulfinpyrazone Glucuronide [extracellular space] <=> Sulfinpyrazone Glucuronide [periplasm]

995. Glucuronate transport in via proton symport Sulfinpyrazone Glucuronide, periplasmatic (SPZ_GLCt2pp)
   proton [periplasm] + Sulfinpyrazone Glucuronide [periplasm] => proton [cytosol] + Sulfinpyrazone Glucuronide [cytosol]

996. Sulfinpyrazone Sulfone Glucuronide diffusion extracellular to periplasm (SPZ_SFN_GLCtex)
   Sulfinpyrazone Sulfone Glucuronide [extracellular space] <=> Sulfinpyrazone Sulfone Glucuronide [periplasm]

997. Glucuronate transport in via proton symport Sulfinpyrazone Sulfone Glucuronide, periplasmatic (SPZ_SFN_GLCt2pp)
   proton [periplasm] + Sulfinpyrazone Sulfone Glucuronide [periplasm] => proton [cytosol] + Sulfinpyrazone Sulfone Glucuronide [cytosol]

998. beta-glucuronidase reaction product export Sulfinpyrazone Sulfone, periplasmatic (SPZ_SFNtepp)
   Sulfinpyrazone Sulfone [cytosol] => Sulfinpyrazone Sulfone [periplasm]

999. Sulfinpyrazone Sulfone diffusion extracellular to periplasm (SPZ_SFNtex)
   Sulfinpyrazone Sulfone [extracellular space] <=> Sulfinpyrazone Sulfone [periplasm]

1000. beta-glucuronidase reaction product export Sulfinpyrazone, periplasmatic (SPZtepp)
   Sulfinpyrazone [cytosol] => Sulfinpyrazone [periplasm]

1001. Sulfinpyrazone diffusion extracellular to periplasm (SPZtex)
   Sulfinpyrazone [extracellular space] <=> Sulfinpyrazone [periplasm]

1002. Sitagliptin M3 (Ether Glucuronide Conjugate Of A Hydroxylated Derivative) diffusion extracellular to periplasm (STG_M3tex)
   Sitagliptin M3 (Ether Glucuronide Conjugate Of A Hydroxylated Derivative) [extracellular space] <=> Sitagliptin M3 (Ether Glucuronide Conjugate Of A Hydroxylated Derivative) [periplasm]

1003. Glucuronate transport in via proton symport Sitagliptin M3 (Ether Glucuronide Conjugate Of A Hydroxylated Derivative), periplasm... <Preview truncated at 128 characters> (STG_M3t2pp)
   proton [periplasm] + Sitagliptin M3 (Ether Glucuronide Conjugate Of A Hydroxylated Derivative) [periplasm] => proton [cytosol] + Sitagliptin M3 (Ether Glucuronide Conjugate Of A Hydroxylated Derivative) [cytosol]

1004. Sitagliptin M4 (N-Carbomyl Glucuronide Conjugate) diffusion extracellular to periplasm (STG_M4tex)
   Sitagliptin M4 (N-Carbomyl Glucuronide Conjugate) [extracellular space] <=> Sitagliptin M4 (N-Carbomyl Glucuronide Conjugate) [periplasm]

1005. Glucuronate transport in via proton symport Sitagliptin M4 (N-Carbomyl Glucuronide Conjugate), periplasmatic (STG_M4t2pp)
   proton [periplasm] + Sitagliptin M4 (N-Carbomyl Glucuronide Conjugate) [periplasm] => proton [cytosol] + Sitagliptin M4 (N-Carbomyl Glucuronide Conjugate) [cytosol]

1006. beta-glucuronidase reaction product export Sitagliptin, periplasmatic (STGtepp)
   Sitagliptin [cytosol] => Sitagliptin [periplasm]

1007. Sitagliptin diffusion extracellular to periplasm (STGtex)
   Sitagliptin [extracellular space] <=> Sitagliptin [periplasm]

1008. Stachyose diffusion extracellular to periplasm (STYStex)
   Stachyose [extracellular space] <=> Stachyose [periplasm]

1009. stachyose transport via ABC system (import), periplasmatic (STYSabcpp)
   ATP [cytosol] + Water [cytosol] + Stachyose [periplasm] => ADP [cytosol] + proton [cytosol] + hydrogenphosphate [cytosol] + Stachyose [cytosol]

1010. Sucrose diffusion extracellular to periplasm (SUCRtex)
   Sucrose [extracellular space] <=> Sucrose [periplasm]

1011. sucrose transport via PEP:Pyr PTS, periplasmatic (SUCptspp)
   Phosphoenolpyruvate [cytosol] + Sucrose [periplasm] => Pyruvate [cytosol] + Sucrose 6-phosphate [cytosol]

1012. sulfoacetate diffusion extracellular to periplasm (SULFACtex)
   sulfoacetate [extracellular space] <=> sulfoacetate [periplasm]

1013. sulfoacetate transport via ABC system, periplasmatic (SULFACabcpp)
   ATP [cytosol] + Water [cytosol] + sulfoacetate [periplasm] => ADP [cytosol] + proton [cytosol] + hydrogenphosphate [cytosol] + sulfoacetate [cytosol]

1014. S-4-Hydroxywarfarin Glucuronate diffusion extracellular to periplasm (S_4OH_WARF_GLCtex)
   S-4-Hydroxywarfarin Glucuronate [extracellular space] <=> S-4-Hydroxywarfarin Glucuronate [periplasm]

1015. Glucuronate transport in via proton symport S-4-Hydroxywarfarin Glucuronate, periplasmatic (S_4OH_WARF_GLCt2pp)
   S-4-Hydroxywarfarin Glucuronate [periplasm] + proton [periplasm] => S-4-Hydroxywarfarin Glucuronate [cytosol] + proton [cytosol]

1016. beta-glucuronidase reaction product export S-4-Hydroxywarfarin, periplasmatic (S_4OH_WARFtepp)
   S-4-Hydroxywarfarin [cytosol] => S-4-Hydroxywarfarin [periplasm]

1017. S-4-Hydroxywarfarin diffusion extracellular to periplasm (S_4OH_WARFtex)
   S-4-Hydroxywarfarin [extracellular space] <=> S-4-Hydroxywarfarin [periplasm]

1018. S-6-Hydroxywarfarin Glucuronate diffusion extracellular to periplasm (S_6OH_WARF_GLCtex)
   S-6-Hydroxywarfarin Glucuronate [extracellular space] <=> S-6-Hydroxywarfarin Glucuronate [periplasm]

1019. Glucuronate transport in via proton symport S-6-Hydroxywarfarin Glucuronate, periplasmatic (S_6OH_WARF_GLCt2pp)
   S-6-Hydroxywarfarin Glucuronate [periplasm] + proton [periplasm] => S-6-Hydroxywarfarin Glucuronate [cytosol] + proton [cytosol]

1020. beta-glucuronidase reaction product export S-6-Hydroxywarfarin, periplasmatic (S_6OH_WARFtepp)
   S-6-Hydroxywarfarin [cytosol] => S-6-Hydroxywarfarin [periplasm]

1021. S-6-Hydroxywarfarin diffusion extracellular to periplasm (S_6OH_WARFtex)
   S-6-Hydroxywarfarin [extracellular space] <=> S-6-Hydroxywarfarin [periplasm]

1022. D-Tagaturonate diffusion extracellular to periplasm (TAGURtex)
   D-Tagaturonate [extracellular space] <=> D-Tagaturonate [periplasm]

1023. D-Tagaturonate transport via ABC system, periplasmatic (TAGURabcpp)
   ATP [cytosol] + Water [cytosol] + D-Tagaturonate [periplasm] => ADP [cytosol] + proton [cytosol] + hydrogenphosphate [cytosol] + D-Tagaturonate [cytosol]

1024. N-(2-Methyl-3-Chlorophenyl)-Anthranilic Acid diffusion extracellular to periplasm (TATtex)
   N-(2-Methyl-3-Chlorophenyl)-Anthranilic Acid [extracellular space] <=> N-(2-Methyl-3-Chlorophenyl)-Anthranilic Acid [periplasm]

1025. Glucuronate transport in via proton symport N-(2-Methyl-3-Chlorophenyl)-Anthranilic Acid, periplasmatic (TATt2pp)
   proton [periplasm] + N-(2-Methyl-3-Chlorophenyl)-Anthranilic Acid [periplasm] => proton [cytosol] + N-(2-Methyl-3-Chlorophenyl)-Anthranilic Acid [cytosol]

1026. Taurine diffusion extracellular to periplasm (TAURtex)
   Taurine [extracellular space] <=> Taurine [periplasm]

1027. taurine transport via ABC system, periplasmatic (TAURabcpp), EC 3.6.3.36
   ATP [cytosol] + Water [cytosol] + Taurine [periplasm] => ADP [cytosol] + proton [cytosol] + hydrogenphosphate [cytosol] + Taurine [cytosol]

1028. Taurocholate diffusion extracellular to periplasm (TCHOLAtex)
   taurocholate [extracellular space] <=> taurocholate [periplasm]

1029. taurochenodeoxycholate diffusion extracellular to periplasm (TDCHOLAtex)
   taurochenodeoxycholate [extracellular space] <=> taurochenodeoxycholate [periplasm]

1030. Taurodeoxycholic acid diffusion extracellular to periplasm (TDECHOLAtex)
   Taurodeoxycholic acid [extracellular space] <=> Taurodeoxycholic acid [periplasm]

1031. Troglitazone Glucuronide diffusion extracellular to periplasm (TGZ_GLCtex)
   Troglitazone Glucuronide [extracellular space] <=> Troglitazone Glucuronide [periplasm]

1032. Glucuronate transport in via proton symport Troglitazone Glucuronide, periplasmatic (TGZ_GLCt2pp)
   proton [periplasm] + Troglitazone Glucuronide [periplasm] => proton [cytosol] + Troglitazone Glucuronide [cytosol]

1033. beta-glucuronidase reaction product export Troglitazone, periplasmatic (TGZtepp)
   Troglitazone [cytosol] => Troglitazone [periplasm]

1034. Troglitazone diffusion extracellular to periplasm (TGZtex)
   Troglitazone [extracellular space] <=> Troglitazone [periplasm]

1035. Tetrahydrofolate secretion, periplasmatic (THFtepp)
   5,6,7,8-Tetrahydrofolate [cytosol] => 5,6,7,8-Tetrahydrofolate [periplasm]

1036. 5,6,7,8-Tetrahydrofolate diffusion extracellular to periplasm (THFtex)
   5,6,7,8-Tetrahydrofolate [extracellular space] <=> 5,6,7,8-Tetrahydrofolate [periplasm]

1037. Thiamin diffusion extracellular to periplasm (THMtex)
   Thiamin [extracellular space] <=> Thiamin [periplasm]

1038. thiamine transport via ABC system, periplasmatic (THMabcpp)
   ATP [cytosol] + Water [cytosol] + Thiamin [periplasm] => ADP [cytosol] + proton [cytosol] + hydrogenphosphate [cytosol] + Thiamin [cytosol]

1039. Thiamine Transport in via Proton Antiport, periplasmatic (THMt3pp)
   proton [cytosol] + Thiamin [periplasm] <=> proton [periplasm] + Thiamin [cytosol]

1040. L-threonine diffusion extracellular to periplasm (THR_Ltex)
   L-threonine [extracellular space] <=> L-threonine [periplasm]

1041. L-threonine reversible transport via proton symport, periplasmatic (THRt2rpp)
   proton [periplasm] + L-threonine [periplasm] <=> proton [cytosol] + L-threonine [cytosol]

1042. beta-glucuronidase reaction product export thiomethyl-sulphoxide-conjugate-acetaminophen, periplasmatic (THSACMPtepp)
   thiomethyl-sulphoxide-conjugate-acetaminophen [cytosol] => thiomethyl-sulphoxide-conjugate-acetaminophen [periplasm]

1043. thiomethyl-sulphoxide-conjugate-acetaminophen diffusion extracellular to periplasm (THSACMPtex)
   thiomethyl-sulphoxide-conjugate-acetaminophen [extracellular space] <=> thiomethyl-sulphoxide-conjugate-acetaminophen [periplasm]

1044. Thymidine diffusion extracellular to periplasm (THYMDtex)
   Thymidine [extracellular space] <=> Thymidine [periplasm]

1045. Thymidine Transport in via Proton Symport Reversible, periplasmatic (THMDt2rpp)
   proton [periplasm] + Thymidine [periplasm] <=> proton [cytosol] + Thymidine [cytosol]

1046. Thymidine Transport in via Sodium Symport, periplasmatic (THMDt4pp)
   Sodium [periplasm] + Thymidine [periplasm] => Sodium [cytosol] + Thymidine [cytosol]

1047. beta-glucuronidase reaction product export Tolfenamic Acid 1A, periplasmatic (TLF_A_1Atepp)
   Tolfenamic Acid 1A [cytosol] => Tolfenamic Acid 1A [periplasm]

1048. Tolfenamic Acid 1A diffusion extracellular to periplasm (TLF_A_1Atex)
   Tolfenamic Acid 1A [extracellular space] <=> Tolfenamic Acid 1A [periplasm]

1049. beta-glucuronidase reaction product export Tolfenamic Acid 1B, periplasmatic (TLF_A_1Btepp)
   Tolfenamic Acid 1B [cytosol] => Tolfenamic Acid 1B [periplasm]

1050. Tolfenamic Acid 1B diffusion extracellular to periplasm (TLF_A_1Btex)
   Tolfenamic Acid 1B [extracellular space] <=> Tolfenamic Acid 1B [periplasm]

1051. beta-glucuronidase reaction product export Tolfenamic Acid 1X, periplasmatic (TLF_A_1Xtepp)
   Tolfenamic Acid 1X [cytosol] => Tolfenamic Acid 1X [periplasm]

1052. Tolfenamic Acid 1X diffusion extracellular to periplasm (TLF_A_1Xtex)
   Tolfenamic Acid 1X [extracellular space] <=> Tolfenamic Acid 1X [periplasm]

1053. beta-glucuronidase reaction product export Tolfenamic Acid 2A, periplasmatic (TLF_A_2Atepp)
   Tolfenamic Acid 2A [cytosol] => Tolfenamic Acid 2A [periplasm]

1054. Tolfenamic Acid 2A diffusion extracellular to periplasm (TLF_A_2Atex)
   Tolfenamic Acid 2A [extracellular space] <=> Tolfenamic Acid 2A [periplasm]

1055. beta-glucuronidase reaction product export Tolfenamic Acid 2, periplasmatic (TLF_A_2tepp)
   Tolfenamic Acid 2 [cytosol] => Tolfenamic Acid 2 [periplasm]

1056. Tolfenamic Acid 2 diffusion extracellular to periplasm (TLF_A_2tex)
   Tolfenamic Acid 2 [extracellular space] <=> Tolfenamic Acid 2 [periplasm]

1057. beta-glucuronidase reaction product export Tolfenamic Acid 3, periplasmatic (TLF_A_3tepp)
   Tolfenamic Acid 3 [cytosol] => Tolfenamic Acid 3 [periplasm]

1058. Tolfenamic Acid 3 diffusion extracellular to periplasm (TLF_A_3tex)
   Tolfenamic Acid 3 [extracellular space] <=> Tolfenamic Acid 3 [periplasm]

1059. beta-glucuronidase reaction product export Tolfenamic Acid 4, periplasmatic (TLF_A_4tepp)
   Tolfenamic Acid 4 [cytosol] => Tolfenamic Acid 4 [periplasm]

1060. Tolfenamic Acid 4 diffusion extracellular to periplasm (TLF_A_4tex)
   Tolfenamic Acid 4 [extracellular space] <=> Tolfenamic Acid 4 [periplasm]

1061. N-(2-Hydroxymethyl-3-Chlorophenyl)-Anthranilic Acid  diffusion extracellular to periplasm (TLF_A_M1tex)
   N-(2-Hydroxymethyl-3-Chlorophenyl)-Anthranilic Acid [extracellular space] <=> N-(2-Hydroxymethyl-3-Chlorophenyl)-Anthranilic Acid [periplasm]

1062. Glucuronate transport in via proton symport N-(2-Hydroxymethyl-3-Chlorophenyl)-Anthranilic Acid, periplasmatic (TLF_A_M1t2pp)
   proton [periplasm] + N-(2-Hydroxymethyl-3-Chlorophenyl)-Anthranilic Acid [periplasm] => proton [cytosol] + N-(2-Hydroxymethyl-3-Chlorophenyl)-Anthranilic Acid [cytosol]

1063. N-(2-Hydroxymethyl-3-Chloro-4-Hydroxyphenyl)-Anthranilic Acid  diffusion extracellular to periplasm (TLF_A_M2tex)
   N-(2-Hydroxymethyl-3-Chloro-4-Hydroxyphenyl)-Anthranilic Acid [extracellular space] <=> N-(2-Hydroxymethyl-3-Chloro-4-Hydroxyphenyl)-Anthranilic Acid [periplasm]

1064. Glucuronate transport in via proton symport N-(2-Hydroxymethyl-3-Chloro-4-Hydroxyphenyl)-Anthranilic Acid, periplasmatic (TLF_A_M2t2pp)
   proton [periplasm] + N-(2-Hydroxymethyl-3-Chloro-4-Hydroxyphenyl)-Anthranilic Acid [periplasm] => proton [cytosol] + N-(2-Hydroxymethyl-3-Chloro-4-Hydroxyphenyl)-Anthranilic Acid [cytosol]

1065. N-(2-Formyl-3-Chlorophenyl) Anthranilic Acid  diffusion extracellular to periplasm (TLF_A_M3tex)
   N-(2-Formyl-3-Chlorophenyl) Anthranilic Acid [extracellular space] <=> N-(2-Formyl-3-Chlorophenyl) Anthranilic Acid [periplasm]

1066. Glucuronate transport in via proton symport N-(2-Formyl-3-Chlorophenyl) Anthranilic Acid, periplasmatic (TLF_A_M3t2pp)
   proton [periplasm] + N-(2-Formyl-3-Chlorophenyl) Anthranilic Acid [periplasm] => proton [cytosol] + N-(2-Formyl-3-Chlorophenyl) Anthranilic Acid [cytosol]

1067. Tolfenamic Acid M4A diffusion extracellular to periplasm (TLF_A_M4Atex)
   Tolfenamic Acid M4A [extracellular space] <=> Tolfenamic Acid M4A [periplasm]

1068. Glucuronate transport in via proton symport Tolfenamic Acid M4A, periplasmatic (TLF_A_M4At2pp)
   proton [periplasm] + Tolfenamic Acid M4A [periplasm] => proton [cytosol] + Tolfenamic Acid M4A [cytosol]

1069. N-(2-Methyl-3- Chloro-4-Hydroxyphenyl)-Anthranilic Acid  diffusion extracellular to periplasm (TLF_A_M4tex)
   N-(2-Methyl-3- Chloro-4-Hydroxyphenyl)-Anthranilic Acid [extracellular space] <=> N-(2-Methyl-3- Chloro-4-Hydroxyphenyl)-Anthranilic Acid [periplasm]

1070. Glucuronate transport in via proton symport N-(2-Methyl-3- Chloro-4-Hydroxyphenyl)-Anthranilic Acid, periplasmatic (TLF_A_M4t2pp)
   proton [periplasm] + N-(2-Methyl-3- Chloro-4-Hydroxyphenyl)-Anthranilic Acid [periplasm] => proton [cytosol] + N-(2-Methyl-3- Chloro-4-Hydroxyphenyl)-Anthranilic Acid [cytosol]

1071. Tolfenamic Acid M5A diffusion extracellular to periplasm (TLF_A_M5Atex)
   Tolfenamic Acid M5A [extracellular space] <=> Tolfenamic Acid M5A [periplasm]

1072. Glucuronate transport in via proton symport Tolfenamic Acid M5A, periplasmatic (TLF_A_M5At2pp)
   proton [periplasm] + Tolfenamic Acid M5A [periplasm] => proton [cytosol] + Tolfenamic Acid M5A [cytosol]

1073. Tolfenamic Acid M5B diffusion extracellular to periplasm (TLF_A_M5Btex)
   Tolfenamic Acid M5B [extracellular space] <=> Tolfenamic Acid M5B [periplasm]

1074. Glucuronate transport in via proton symport Tolfenamic Acid M5B, periplasmatic (TLF_A_M5Bt2pp)
   proton [periplasm] + Tolfenamic Acid M5B [periplasm] => proton [cytosol] + Tolfenamic Acid M5B [cytosol]

1075. N-(2-Methyl-3-Chloro-5-Hydroxyphenyl)-Anthranilic Acid  diffusion extracellular to periplasm (TLF_A_M5tex)
   N-(2-Methyl-3-Chloro-5-Hydroxyphenyl)-Anthranilic Acid [extracellular space] <=> N-(2-Methyl-3-Chloro-5-Hydroxyphenyl)-Anthranilic Acid [periplasm]

1076. Glucuronate transport in via proton symport N-(2-Methyl-3-Chloro-5-Hydroxyphenyl)-Anthranilic Acid, periplasmatic (TLF_A_M5t2pp)
   proton [periplasm] + N-(2-Methyl-3-Chloro-5-Hydroxyphenyl)-Anthranilic Acid [periplasm] => proton [cytosol] + N-(2-Methyl-3-Chloro-5-Hydroxyphenyl)-Anthranilic Acid [cytosol]

1077. beta-glucuronidase reaction product export N-(2-Methyl-3-Chloro-5-Hydroxyphenyl)-Anthranilic Acid, periplasmatic (TLF_A_M5tepp)
   N-(2-Methyl-3-Chloro-5-Hydroxyphenyl)-Anthranilic Acid [cytosol] => N-(2-Methyl-3-Chloro-5-Hydroxyphenyl)-Anthranilic Acid [periplasm]

1078. N-(2-Carboxy-3-Chlorophenyl)-Anthranilic Acid  diffusion extracellular to periplasm (TLF_A_M6tex)
   N-(2-Carboxy-3-Chlorophenyl)-Anthranilic Acid [extracellular space] <=> N-(2-Carboxy-3-Chlorophenyl)-Anthranilic Acid [periplasm]

1079. Glucuronate transport in via proton symport N-(2-Carboxy-3-Chlorophenyl)-Anthranilic Acid, periplasmatic (TLF_A_M6t2pp)
   proton [periplasm] + N-(2-Carboxy-3-Chlorophenyl)-Anthranilic Acid [periplasm] => proton [cytosol] + N-(2-Carboxy-3-Chlorophenyl)-Anthranilic Acid [cytosol]

1080. N-(2-Methyl-3-Chloro-4-Metoxyphenyl)-Anthranilic Acid  diffusion extracellular to periplasm (TLF_A_M9tex)
   N-(2-Methyl-3-Chloro-4-Metoxyphenyl)-Anthranilic Acid [extracellular space] <=> N-(2-Methyl-3-Chloro-4-Metoxyphenyl)-Anthranilic Acid [periplasm]

1081. Glucuronate transport in via proton symport N-(2-Methyl-3-Chloro-4-Metoxyphenyl)-Anthranilic Acid, periplasmatic (TLF_A_M9t2pp)
   proton [periplasm] + N-(2-Methyl-3-Chloro-4-Metoxyphenyl)-Anthranilic Acid [periplasm] => proton [cytosol] + N-(2-Methyl-3-Chloro-4-Metoxyphenyl)-Anthranilic Acid [cytosol]

1082. beta-glucuronidase reaction product export Tolfenamic Acid, periplasmatic (TLF_Atepp)
   Tolfenamic Acid [cytosol] => Tolfenamic Acid [periplasm]

1083. Tolfenamic Acid diffusion extracellular to periplasm (TLF_Atex)
   Tolfenamic Acid [extracellular space] <=> Tolfenamic Acid [periplasm]

1084. Telmisartan Glucuronide diffusion extracellular to periplasm (TLMS_GLCtex)
   Telmisartan Glucuronide [extracellular space] <=> Telmisartan Glucuronide [periplasm]

1085. Glucuronate transport in via proton symport Telmisartan Glucuronide, periplasmatic (TLMS_GLCt2pp)
   proton [periplasm] + Telmisartan Glucuronide [periplasm] => proton [cytosol] + Telmisartan Glucuronide [cytosol]

1086. beta-glucuronidase reaction product export Telmisartan, periplasmatic (TLMStepp)
   Telmisartan [cytosol] => Telmisartan [periplasm]

1087. Telmisartan diffusion extracellular to periplasm (TLMStex)
   Telmisartan [extracellular space] <=> Telmisartan [periplasm]

1088. beta-glucuronidase reaction product export thiomethyl-conjugate-acetaminophen, periplasmatic (TMACMPtepp)
   thiomethyl-conjugate-acetaminophen [cytosol] => thiomethyl-conjugate-acetaminophen [periplasm]

1089. thiomethyl-conjugate-acetaminophen diffusion extracellular to periplasm (TMACMPtex)
   thiomethyl-conjugate-acetaminophen [extracellular space] <=> thiomethyl-conjugate-acetaminophen [periplasm]

1090. Trimethylamine N-oxide diffusion extracellular to periplasm (TMAOtex)
   Trimethylamine N-oxide [extracellular space] <=> Trimethylamine N-oxide [periplasm]

1091. trimethylamine diffusion extracellular to periplasm (TMAtex)
   trimethylamine [extracellular space] <=> trimethylamine [periplasm]

1092. Tolcapone N-Acetyl Amino Glucuronide diffusion extracellular to periplasm (TOLCP_AC_GLCtex)
   Tolcapone N-Acetyl Amino Glucuronide [extracellular space] <=> Tolcapone N-Acetyl Amino Glucuronide [periplasm]

1093. Glucuronate transport in via proton symport Tolcapone N-Acetyl Amino Glucuronide, periplasmatic (TOLCP_AC_GLCt2pp)
   proton [periplasm] + Tolcapone N-Acetyl Amino Glucuronide [periplasm] => proton [cytosol] + Tolcapone N-Acetyl Amino Glucuronide [cytosol]

1094. beta-glucuronidase reaction product export Tolcapone N-Acetyl Amino Metabolite, periplasmatic (TOLCP_ACtepp)
   Tolcapone N-Acetyl Amino Metabolite [cytosol] => Tolcapone N-Acetyl Amino Metabolite [periplasm]

1095. Tolcapone N-Acetyl Amino Metabolite diffusion extracellular to periplasm (TOLCP_ACtex)
   Tolcapone N-Acetyl Amino Metabolite [extracellular space] <=> Tolcapone N-Acetyl Amino Metabolite [periplasm]

1096. Tolcapone Amine Glucuronide diffusion extracellular to periplasm (TOLCP_AM_GLCtex)
   Tolcapone Amine Glucuronide [extracellular space] <=> Tolcapone Amine Glucuronide [periplasm]

1097. Glucuronate transport in via proton symport Tolcapone Amine Glucuronide, periplasmatic (TOLCP_AM_GLCt2pp)
   proton [periplasm] + Tolcapone Amine Glucuronide [periplasm] => proton [cytosol] + Tolcapone Amine Glucuronide [cytosol]

1098. beta-glucuronidase reaction product export Tolcapone Amine Derivative, periplasmatic (TOLCP_AMtepp)
   Tolcapone Amine Derivative [cytosol] => Tolcapone Amine Derivative [periplasm]

1099. Tolcapone Amine Derivative diffusion extracellular to periplasm (TOLCP_AMtex)
   Tolcapone Amine Derivative [extracellular space] <=> Tolcapone Amine Derivative [periplasm]

1100. Tolcapone 3-Beta-D-Glucuronide diffusion extracellular to periplasm (TOLCP_GLCtex)
   Tolcapone 3-Beta-D-Glucuronide [extracellular space] <=> Tolcapone 3-Beta-D-Glucuronide [periplasm]

1101. Glucuronate transport in via proton symport Tolcapone 3-Beta-D-Glucuronide, periplasmatic (TOLCP_GLCt2pp)
   proton [periplasm] + Tolcapone 3-Beta-D-Glucuronide [periplasm] => proton [cytosol] + Tolcapone 3-Beta-D-Glucuronide [cytosol]

1102. beta-glucuronidase reaction product export Tolcapone?Ñ?è, periplasmatic (TOLCPtepp)
   Tolcapone [cytosol] => Tolcapone [periplasm]

1103. Tolcapone?Ñ?è diffusion extracellular to periplasm (TOLCPtex)
   Tolcapone [extracellular space] <=> Tolcapone [periplasm]

1104. beta-glucuronidase reaction product export Tempol Hydroxylamine, periplasmatic (TPNOHtepp)
   Tempol Hydroxylamine [cytosol] => Tempol Hydroxylamine [periplasm]

1105. Tempol Hydroxylamine diffusion extracellular to periplasm (TPNOHtex)
   Tempol Hydroxylamine [extracellular space] <=> Tempol Hydroxylamine [periplasm]

1106. Tempol 1-O-Glucuronide And 4-O-Glucoside diffusion extracellular to periplasm (TPNO_1GLC_4Gtex)
   Tempol 1-O-Glucuronide And 4-O-Glucoside [extracellular space] <=> Tempol 1-O-Glucuronide And 4-O-Glucoside [periplasm]

1107. Glucuronate transport in via proton symport Tempol 1-O-Glucuronide And 4-O-Glucoside, periplasmatic (TPNO_1GLC_4Gt2pp)
   proton [periplasm] + Tempol 1-O-Glucuronide And 4-O-Glucoside [periplasm] => proton [cytosol] + Tempol 1-O-Glucuronide And 4-O-Glucoside [cytosol]

1108. Tempol 4-O-Glucuronide diffusion extracellular to periplasm (TPNO_4GLCtex)
   Tempol 4-O-Glucuronide [extracellular space] <=> Tempol 4-O-Glucuronide [periplasm]

1109. Glucuronate transport in via proton symport Tempol 4-O-Glucuronide, periplasmatic (TPNO_4GLCt2pp)
   proton [periplasm] + Tempol 4-O-Glucuronide [periplasm] => proton [cytosol] + Tempol 4-O-Glucuronide [cytosol]

1110. beta-glucuronidase reaction product export Tempol 4-O-Glucoside, periplasmatic (TPNO_4Gtepp)
   Tempol 4-O-Glucoside [cytosol] => Tempol 4-O-Glucoside [periplasm]

1111. Tempol 4-O-Glucoside diffusion extracellular to periplasm (TPNO_4Gtex)
   Tempol 4-O-Glucoside [extracellular space] <=> Tempol 4-O-Glucoside [periplasm]

1112. Trehalose diffusion extracellular to periplasm (TREtex)
   Trehalose [extracellular space] <=> Trehalose [periplasm]

1113. trehalose transport via PEP:Pyr PTS, periplasmatic (TREptspp), EC 2.7.1.69
   Phosphoenolpyruvate [cytosol] + Trehalose [periplasm] => Pyruvate [cytosol] + alpha,alpha-Trehalose 6-phosphate [cytosol]

1114. L-tryptophan diffusion extracellular to periplasm (TRP_Ltex)
   L-tryptophan [extracellular space] <=> L-tryptophan [periplasm]

1115. L-tryptophan reversible transport via proton symport, periplasmatic (TRPt2rpp)
   proton [periplasm] + L-tryptophan [periplasm] <=> proton [cytosol] + L-tryptophan [cytosol]

1116. thiomethyl-sulphoxide-acetaminophen-glucuronide diffusion extracellular to periplasm (TSACMGLUCtex)
   thiomethyl-sulphoxide-acetaminophen-glucuronide [extracellular space] <=> thiomethyl-sulphoxide-acetaminophen-glucuronide [periplasm]

1117. Glucuronate transport in via proton symport thiomethyl-sulphoxide-acetaminophen-glucuronide, periplasmatic (TSACMGLUCt2pp)
   proton [periplasm] + thiomethyl-sulphoxide-acetaminophen-glucuronide [periplasm] => proton [cytosol] + thiomethyl-sulphoxide-acetaminophen-glucuronide [cytosol]

1118. thiosulfate(2-) diffusion extracellular to periplasm (TSULtex)
   thiosulfate(2-) [extracellular space] <=> thiosulfate(2-) [periplasm]

1119. thiosulfate transport via ABC system, periplasmatic (TSULabcpp), EC 3.6.3.25
   ATP [cytosol] + Water [cytosol] + thiosulfate(2-) [periplasm] => ADP [cytosol] + proton [cytosol] + hydrogenphosphate [cytosol] + thiosulfate(2-) [cytosol]

1120. tetradecanoate (n-C14:0) diffusion extracellular to periplasm (TTDCAtex)
   tetradecanoate (n-C14:0) [extracellular space] <=> tetradecanoate (n-C14:0) [periplasm]

1121. Tetradecanoate transport via proton symport, periplasmatic (TTDCAt2pp)
   proton [periplasm] + tetradecanoate (n-C14:0) [periplasm] => proton [cytosol] + tetradecanoate (n-C14:0) [cytosol]

1122. L-tyrosine diffusion extracellular to periplasm (TYR_Ltex)
   L-tyrosine [extracellular space] <=> L-tyrosine [periplasm]

1123. L-tyrosine reversible transport via proton symport, periplasmatic (TYRt2rpp)
   proton [periplasm] + L-tyrosine [periplasm] <=> proton [cytosol] + L-tyrosine [cytosol]

1124. uracil diffusion extracellular to periplasm (URAtex)
   uracil [extracellular space] <=> uracil [periplasm]

1125. uracil transport in via proton symport, periplasmatic (URAt2pp)
   proton [periplasm] + uracil [periplasm] => proton [cytosol] + uracil [cytosol]

1126. Uridine diffusion extracellular to periplasm (URItex)
   Uridine [extracellular space] <=> Uridine [periplasm]

1127. Uridine Transport in via Proton Symport Reversible, periplasmatic (URIt2rpp)
   proton [periplasm] + Uridine [periplasm] <=> proton [cytosol] + Uridine [cytosol]

1128. Uridine Transport in via Sodium Symport, periplasmatic (URIt4pp)
   Sodium [periplasm] + Uridine [periplasm] => Sodium [cytosol] + Uridine [cytosol]

1129. L-valine diffusion extracellular to periplasm (VAL_Ltex)
   L-valine [extracellular space] <=> L-valine [periplasm]

1130. L-valine transport via ABC system, periplasmatic (VALabcpp)
   ATP [cytosol] + Water [cytosol] + L-valine [periplasm] => ADP [cytosol] + proton [cytosol] + hydrogenphosphate [cytosol] + L-valine [cytosol]

1131. L-valine reversible transport via proton symport, periplasmatic (VALt2rpp)
   proton [periplasm] + L-valine [periplasm] <=> proton [cytosol] + L-valine [cytosol]

1132. Xanthine diffusion extracellular to periplasm (XANtex)
   Xanthine [extracellular space] <=> Xanthine [periplasm]

1133. xanthine transport in via proton symport, periplasmatic (XANt2pp)
   proton [periplasm] + Xanthine [periplasm] => proton [cytosol] + Xanthine [cytosol]

1134. aldehydo-D-xylose diffusion extracellular to periplasm (XYL_Dtex)
   aldehydo-D-xylose [extracellular space] <=> aldehydo-D-xylose [periplasm]

1135. D-xylose transport via ABC system, periplasmatic (XYLabcpp)
   ATP [cytosol] + Water [cytosol] + aldehydo-D-xylose [periplasm] => ADP [cytosol] + proton [cytosol] + hydrogenphosphate [cytosol] + aldehydo-D-xylose [cytosol]

1136. D-Xylose Reversible Transport, periplasmatic (XYLtpp)
   aldehydo-D-xylose [periplasm] <=> aldehydo-D-xylose [cytosol]

1137. Zinc diffusion extracellular to periplasm (ZN2tex)
   Zinc [extracellular space] <=> Zinc [periplasm]

1138. zinc transport via ABC system, periplasmatic (ZNabcpp), EC 3.6.3.5
   ATP [cytosol] + Water [cytosol] + Zinc [periplasm] => ADP [cytosol] + proton [cytosol] + hydrogenphosphate [cytosol] + Zinc [cytosol]